filtered-Reactions.tbl (DriesClose/Validation-PaRMMoSaHN): 4-ethylphenol degradation (anaerobic)
Organism: an organism or community that the file does not name
19 reactions and 2 genes.

reaction | equation | compartment | EC | gene rule | PMID
rxn00598_c0: Succinyl-CoA:acetyl-CoA C-acyltransferase | CoA + 3-Oxoadipyl-CoA => Acetyl-CoA + Succinyl-CoA | cytosol | 2.3.1.9, 2.3.1.16 | BCPNCO_14705 or BCPNCO_19510 | -
rxn00676_c0: acetyl-CoA:propanoyl-CoA 2-C-acetyltransferase | Acetyl-CoA + Propionyl-CoA <=> CoA + 2-Methylacetoacetyl-CoA | cytosol | 2.3.1.9, 2.3.1.16 | BCPNCO_14705 or BCPNCO_19510 | -
rxn00874_c0: butanoyl-CoA:acetyl-CoA C-butanoyltransferase | Acetyl-CoA + Butyryl-CoA <=> CoA + 3-Oxohexanoyl-CoA | cytosol | 2.3.1.9, 2.3.1.16 | BCPNCO_14705 or BCPNCO_19510 | -
rxn02680_c0: Octanoyl-CoA:acetyl-CoA C-acyltransferase | Acetyl-CoA + Octanoyl-CoA <=> CoA + 3-Oxodecanoyl-CoA | cytosol | 2.3.1.9, 2.3.1.16 | BCPNCO_14705 or BCPNCO_19510 | -
rxn02804_c0: myristoyl-CoA:acetylCoA C-myristoyltransferase | Acetyl-CoA + Myristoyl-CoA <=> CoA + 3-Oxopalmitoyl-CoA | cytosol | 2.3.1.9, 2.3.1.16 | BCPNCO_14705 or BCPNCO_19510 | -
rxn03243_c0: Decanoyl-CoA:acetyl-CoA C-acyltransferase | Acetyl-CoA + Decanoyl-CoA <=> CoA + 3-Oxododecanoyl-CoA | cytosol | 2.3.1.9, 2.3.1.16 | BCPNCO_14705 or BCPNCO_19510 | -
rxn03248_c0: Hexanoyl-CoA:acetyl-CoA C-acyltransferase | Acetyl-CoA + Hexanoyl-CoA <=> CoA + 3-Oxooctanoyl-CoA | cytosol | 2.3.1.9, 2.3.1.16 | BCPNCO_14705 or BCPNCO_19510 | -
rxn03796_c0: rxn03796 | CoA + Benzoyl acetyl-CoA <=> H+ + Acetyl-CoA + Benzoyl-CoA | cytosol | 2.3.1.9, 2.3.1.16 | BCPNCO_14705 or BCPNCO_19510 | -
rxn05831_c0: Acyl-CoA:acetyl-CoA C-acyltransferase | Acetyl-CoA + Acyl-CoA <=> CoA + 3-Oxoacyl-CoA | cytosol | 2.3.1.9, 2.3.1.16 | BCPNCO_14705 or BCPNCO_19510 | -
rxn06510_c0: Lauroyl-CoA:acetyl-CoA C-acyltransferase | Acetyl-CoA + Lauroyl-CoA <=> CoA + 3-Oxotetradecanoyl-CoA | cytosol | 2.3.1.9, 2.3.1.16 | BCPNCO_14705 or BCPNCO_19510 | -
rxn07681_c0: rxn07681 | Acetyl-CoA + OPC6-CoA <=> CoA + 3-Oxo-OPC8-CoA | cytosol | 2.3.1.9, 2.3.1.16 | BCPNCO_14705 or BCPNCO_19510 | -
rxn07685_c0: rxn07685 | Acetyl-CoA + OPC4-CoA <=> CoA + 3-Oxo-OPC6-CoA | cytosol | 2.3.1.9, 2.3.1.16 | BCPNCO_14705 or BCPNCO_19510 | -
rxn07689_c0: rxn07689 | Acetyl-CoA + (+)-7-Isojasmonic acid CoA <=> CoA + 3-Oxo-OPC4-CoA | cytosol | 2.3.1.9, 2.3.1.16 | BCPNCO_14705 or BCPNCO_19510 | -
rxn07727_c0: rxn07727 | Acetyl-CoA + (4Z,7Z,10Z,13Z,16Z,19Z)-Docosahexaenoyl-CoA <=> CoA + (6Z,9Z,12Z,15Z,18Z,21Z)-3-Oxotetracosahexa-6,9,12,15,18,21-enoyl-CoA | cytosol | 2.3.1.9, 2.3.1.16 | BCPNCO_14705 or BCPNCO_19510 | -
rxn07743_c0: rxn07743 | Acetyl-CoA + (4Z,7Z,10Z,13Z,16Z)-Docosapentaenoyl-CoA <=> CoA + (6Z,9Z,12Z,15Z,18Z)-3-Oxotetracosapenta-6,9,12,15,18-enoyl-CoA | cytosol | 2.3.1.9, 2.3.1.16 | BCPNCO_14705 or BCPNCO_19510 | -
rxn07880_c0: 7-methyl-3-oxo-6-octenoyl-CoA:acetyl-CoA C-acyltransferase | CoA + 7-Methyl-3-oxo-6-octenoyl-CoA <=> Acetyl-CoA + 5-Methylhex-4-enoyl-CoA | cytosol | 2.3.1.9, 2.3.1.16 | BCPNCO_14705 or BCPNCO_19510 | -
rxn07884_c0: 3-methylcrotonyl-CoA:acetyl-CoA C-acyltransferase | CoA + 5-Methyl-3-oxo-4-hexenoyl-CoA <=> H+ + Acetyl-CoA + Dimethylacryloyl-CoA | cytosol | 2.3.1.9, 2.3.1.16 | BCPNCO_14705 or BCPNCO_19510 | -
rxn03288_c0: acetyl-CoA C-acyltransferase, putative / 3-ketoacyl-CoA thiolase, putative | CoA + 3alpha,7alpha-Dihydroxy-5beta-24-oxocholestanoyl-CoA => Propionyl-CoA + Chenodeoxyglycocholoyl-CoA | cytosol | 2.3.1.9, 2.3.1.16 | BCPNCO_14705 or BCPNCO_19510 | -
rxn08767_c0: 3-ketoacyl-CoA thiolase | CoA + 3-Oxostearoyl-CoA => H+ + Acetyl-CoA + Palmitoyl-CoA | cytosol | 2.3.1.9, 2.3.1.16 | BCPNCO_14705 or BCPNCO_19510 | -

Genes: BCPNCO_14705, BCPNCO_19510